2702.149 (emmamglass/bacterialvaginosis_interactions): Metabolism of xenobiotics by cytochrome P450
Organism: Gardnerella vaginalis
20 reactions and 2 genes.
The model file names no subsystems; reactions are grouped by the subsystem or pathway that their identifiers have in BiGG, VMH, KEGG or MetaCyc, so a group may be only a fragment of its pathway.
Identifiers like gvg:HMPREF0421_20841 are KEGG genes, often of other species, which seem to stand in for this genome's matching genes.

1. Trichloroethanol:NAD+ oxidoreductase (rxn32682_c), EC 1.1.1.1
   Chloral hydrate + NADH + H+ <-> Trichloroethanol + H2O + NAD  (cytosol)
   Genes: gvg:HMPREF0421_20841

2. glutathione-S-transferase (rxn16246_c), EC 2.5.1.18
   2,3-Epoxyaflatoxin B1 + GSH <-> Aflatoxin B1exo-8,9-epoxide-GSH  (cytosol)
   Genes: abs:AZOBR_p1130155

3. 1,1-Dichloroethylene-Epoxide:Glutathione S-(Chloroepoxyethyl)Transferase [2-(S-Glutathionyl)Acetyl-Chloride-Forming] (rxn04895_c), EC 2.5.1.18
   2,2-Dichlorooxirane + GSH <-> 2-(S-Glutathionyl)acetyl chloride + H+ + Cl-  (cytosol)
   Genes: abs:AZOBR_p1130155

4. Trichloroethene:Glutathione S-(1,2-Dichlorovinyl)Transferase (rxn04903_c), EC 2.5.1.18
   TCE + GSH <-> DCVG + H+ + Cl-  (cytosol)
   Genes: abs:AZOBR_p1130155

5. 2-(S-Glutathionyl)Acetyl-Chloride:Glutathione 2-(S-Glutathionyl)Acetyltransferase (rxn07181_c), EC 2.5.1.18
   GSH + 2-(S-Glutathionyl)acetyl chloride <-> 2-(S-Glutathionyl)acetyl glutathione + H+ + Cl-  (cytosol)
   Genes: abs:AZOBR_p1130155

6. Chloroacetyl-Chloride:Glutathione S-Chloroacetyltransferase (rxn04896_c), EC 2.5.1.18
   Chloroacetyl chloride + GSH <-> S-(2-Chloroacetyl)glutathione + H+ + Cl-  (cytosol)
   Genes: abs:AZOBR_p1130155

7. 1-Nitro-5-Hydroxy-6-Glutathionyl-5,6-Dihydronaphthalene Glutathione-Lyase (Epoxide-Forming) (rxn04832_c), EC 2.5.1.18
   1-Nitronaphthalene-5,6-oxide + GSH <-> 1-Nitro-5-hydroxy-6-glutathionyl-5,6-dihydronaphthalene  (cytosol)
   Genes: abs:AZOBR_p1130155

8. 1-Nitro-7-Hydroxy-8-Glutathionyl-7,8-Dihydronaphthalene Glutathione-Lyase (Epoxide-Forming) (rxn04830_c), EC 2.5.1.18
   1-Nitronaphthalene-7,8-oxide + GSH <-> 1-Nitro-7-hydroxy-8-glutathionyl-7,8-dihydronaphthalene  (cytosol)
   Genes: abs:AZOBR_p1130155

9. 2,3-Dihydro-2-S-Glutathionyl-3-Hydroxy Bromobenzene Glutathione-Lyase (Epoxide-Forming) (rxn04873_c), EC 2.5.1.18
   Bromobenzene-2,3-oxide + GSH <-> 2,3-Dihydro-2-S-glutathionyl-3-hydroxy bromobenzene  (cytosol)
   Genes: abs:AZOBR_p1130155

10. 7,8-dihydro-7-hydroxy-8-S-glutathionyl-benzo[a]pyrene hydrolase (rxn15652_c), EC 2.5.1.18
   Benzo[a]pyrene-cis-7,8-dihydrodiol + GSH <-> 7,8-Dihydro-7-hydroxy-8-S-glutathionyl-benzo[a]pyrene + H2O  (cytosol)
   Genes: abs:AZOBR_p1130155

11. (1S)-Hydroxy-(2S)-Glutathionyl-1,2-Dihydronaphthalene Glutathione-Lyase (Epoxide-Forming) (rxn04811_c), EC 2.5.1.18
   (1S,2R)-Naphthalene epoxide + GSH <-> (1S)-Hydroxy-(2S)-glutathionyl-1,2-dihydronaphthalene  (cytosol)
   Genes: abs:AZOBR_p1130155

12. S-(2,2-Dichloro-1-Hydroxy)Ethyl-Glutathione 2,2-Dichloroacetaldehyde-Lyase (Glutathione-Forming) (rxn04894_c), EC 2.5.1.18
   2,2-Dichloroacetaldehyde + GSH <-> S-(2,2-Dichloro-1-hydroxy)ethyl glutathione  (cytosol)
   Genes: abs:AZOBR_p1130155

13. 4,5-Dihydro-4-Hydroxy-5-S-Glutathionyl-Benzo[A]Pyrene Glutathione-Lyase (Epoxide-Forming) (rxn04886_c), EC 2.5.1.18
   Benzo[a]pyrene-4,5-oxide + GSH <-> 4,5-Dihydro-4-hydroxy-5-S-glutathionyl-benzo[a]pyrene  (cytosol)
   Genes: abs:AZOBR_p1130155

14. 2-Bromoacetaldehyde:Glutathione S-(Formylmethyl)Transferase (rxn31883_c), EC 2.5.1.18
   2-Bromoacetaldehyde + GSH <-> HBr + S-(Formylmethyl)glutathione + H+  (cytosol)
   Genes: abs:AZOBR_p1130155

15. 1,2-Dibromoethane:Glutathione Ethylenetransferase (rxn32152_c), EC 2.5.1.18
   1,2-Dibromoethane + GSH <-> Glutathione episulfonium ion + H+ + 2 HBr  (cytosol)
   Genes: abs:AZOBR_p1130155

16. (1R)-Glutathionyl-(2R)-Hydroxy-1,2-Dihydronaphthalene Glutathione-Lyase (Epoxide-Forming) (rxn04810_c), EC 2.5.1.18
   GSH + (1S,2R)-Naphthalene epoxide <-> (1R)-Glutathionyl-(2R)-hydroxy-1,2-dihydronaphthalene  (cytosol)
   Genes: abs:AZOBR_p1130155

17. 3,4-Dihydro-3-Hydroxy-4-S-Glutathionyl Bromobenzene Glutathione-Lyase (Epoxide-Forming) (rxn04872_c), EC 2.5.1.18
   Bromobenzene-3,4-oxide + GSH <-> 3,4-Dihydro-3-hydroxy-4-S-glutathionyl bromobenzene  (cytosol)
   Genes: abs:AZOBR_p1130155

18. 1-Nitro-5-Glutathionyl-6-Hydroxy-5,6-Dihydronaphthalene Glutathione-Lyase (Epoxide-Forming) (rxn04833_c), EC 2.5.1.18
   GSH + 1-Nitronaphthalene-5,6-oxide <-> 1-Nitro-5-glutathionyl-6-hydroxy-5,6-dihydronaphthalene  (cytosol)
   Genes: abs:AZOBR_p1130155

19. (1R)-Hydroxy-(2R)-Glutathionyl-1,2-Dihydronaphthalene Glutathione-Lyase (Epoxide-Forming) (rxn04809_c), EC 2.5.1.18
   (1R,2S)-Naphthalene epoxide + GSH <-> (1R)-Hydroxy-(2R)-glutathionyl-1,2-dihydronaphthalene  (cytosol)
   Genes: abs:AZOBR_p1130155

20. 1-Nitro-7-Glutathionyl-8-Hydroxy-7,8-Dihydronaphthalene Glutathione-Lyase (Epoxide-Forming) (rxn04831_c), EC 2.5.1.18
   GSH + 1-Nitronaphthalene-7,8-oxide <-> 1-Nitro-7-glutathionyl-8-hydroxy-7,8-dihydronaphthalene  (cytosol)
   Genes: abs:AZOBR_p1130155